One subsystem of KBase model GCF_000253275.1, a genome-scale metabolic model of Flavobacterium branchiophilum FL-15: 9 reactions and 5 genes.
The model file names no subsystems; reactions are grouped by the subsystem or pathway that their identifiers have in BiGG, VMH, KEGG or MetaCyc, so a group may be only a fragment of its pathway.

1. D-ribulose 5-phosphate formate-lyase (L-3,4-dihydroxybutan-2-one 4-phosphate-forming), EC 4.1.99.12
   D-Ribulose5-phosphate → Formate + H+ + 3-4-dihydroxy-2-butanone4-phosphate  (cytosol)
   Genes: FBFL15_RS09130

2. 5-amino-6-(D-ribitylamino)uracil butanedionetransferase, EC 2.5.1.78
   4--1-D-Ribitylamino-5-aminouracil + 3-4-dihydroxy-2-butanone4-phosphate ⇌ 2 H2O + Phosphate + H+ + 6-7-Dimethyl-8--1-D-ribityllumazine  (cytosol)
   Genes: FBFL15_RS11485

3. 6,7-Dimethyl-8-(1-D-ribityl)lumazine:6,7-dimethyl-8-(1-D-ribityl)lumazine 2,3-butanediyltransferase, EC 2.5.1.9
   H+ + 2 6-7-Dimethyl-8--1-D-ribityllumazine → Riboflavin + 4--1-D-Ribitylamino-5-aminouracil  (cytosol)
   Genes: FBFL15_RS01440

4. ATP:riboflavin 5'-phosphotransferase, EC 2.7.1.26
   ATP + Riboflavin ⇌ ADP + FMN + H+  (cytosol)
   Genes: FBFL15_RS13995

5. ATP:FMN adenylyltransferase, EC 2.7.7.2
   ATP + FMN → PPi + FAD  (cytosol)
   Genes: FBFL15_RS13995

6. GTP 7,8-8,9-dihydrolase (diphosphate-forming), EC 3.5.4.25
   3 H2O + GTP → PPi + Formate + 3 H+ + 2,5-Diamino-6-(5'-phosphoribosylamino)-4-pyrimidineone  (cytosol)
   Genes: FBFL15_RS09130

7. 2,5-Diamino-6-hydroxy-4-(5-phosphoribosylamino)-pyrimidine 2-aminohydrolase, EC 3.5.4.26
   H2O + H+ + 2,5-Diamino-6-(5'-phosphoribosylamino)-4-pyrimidineone → NH3 + 5-Amino-6--5-phosphoribosylaminouracil  (cytosol)
   Genes: FBFL15_RS02570

8. 5-amino-6-(5-phosphoribitylamino)uracil:NADP+ 1'-oxidoreductase, EC 1.1.1.193
   NADP + 5-Amino-6--5-phosphoribitylaminouracil ⇌ NADPH + H+ + 5-Amino-6--5-phosphoribosylaminouracil  (cytosol)
   Genes: FBFL15_RS02570

9. pyrimidine phosphatase, EC 3.1.3.-, 3.1.3.104
   H2O + 5-Amino-6--5-phosphoribitylaminouracil → Phosphate + 4--1-D-Ribitylamino-5-aminouracil  (cytosol)

Genes: FBFL15_RS09130, FBFL15_RS13995, FBFL15_RS11485, FBFL15_RS01440, FBFL15_RS02570

Subsystem: Riboflavin metabolism